One subsystem of Lactobacillus parabuchneri strain FAM23168 (Tjmoutinho/Lactobacillus), a genome-scale metabolic model of Lentilactobacillus parabuchneri: 3 reactions and 1 gene.
The model file names no subsystems; reactions are grouped by the subsystem or pathway that their identifiers have in BiGG, VMH, KEGG or MetaCyc, so a group may be only a fragment of its pathway.

- H2O + GTP -> Formate + H+ + 7,8-Dihydroneopterin 3'-triphosphate in the cytosol. GTP 7,8-8,9-dihydrolase (EC 3.5.4.16), encoded by 152331_._22_._peg_._2065.
- 1-4-Dihydroxy-2-naphthoate + Farnesylfarnesylgeraniol -> CO2 + PPi + 2-Demethylmenaquinol 8 in the cytosol. 1,4-dihydroxy-2-naphthoate octaprenyltransferase (EC 2.5.1.74), no gene assigned.
- S-Adenosyl-L-methionine + 2-Demethylmenaquinol 8 -> S-Adenosyl-homocysteine + H+ + Menaquinol 8 in the cytosol. S-adenosylmethione:2-demthylmenaquinole methyltransferase (menaquinone 8) (EC 2.1.1.163), no gene assigned.

Subsystem: superpathway of chorismate metabolism